One subsystem of lane122s000601_bin.2.o (franciscozorrilla/soil_auxo), a genome-scale metabolic model of an organism or community that the file does not name: 80 reactions and 54 genes.
The model file names no subsystems; reactions are grouped by the subsystem or pathway that their identifiers have in BiGG, VMH, KEGG or MetaCyc, so a group may be only a fragment of its pathway.

- Chorismate + L-Glutamine => 4-amino-4-deoxychorismate + L-Glutamate in the cytosol. 4-amino-4-deoxychorismate synthase (EC 2.6.1.85), encoded by k141_358595_flag_1_multi_3_0000_len_2210_1 or k141_612882_flag_1_multi_4_0000_len_2818_2 or (k141_358595_flag_1_multi_3_0000_len_2210_1 and k141_612882_flag_1_multi_4_0000_len_2818_2).
- 4-amino-4-deoxychorismate => 4-Aminobenzoate + H+ + Pyruvate in the cytosol. 4-aminobenzoate synthase (EC 4.1.3.38), encoded by k141_345933_flag_1_multi_3_0000_len_1726_2 or k141_358595_flag_1_multi_3_0000_len_2210_1.
- 4-Aminobenzoate + 6-hydroxymethyl-dihydropterin pyrophosphate => Dihydropteroate + Diphosphate in the cytosol. Dihydropteroate synthase (EC 2.5.1.15), encoded by k141_438579_flag_1_multi_3_0000_len_1851_2.
- ATP + Dihydropteroate + L-Glutamate => ADP + 7,8-Dihydrofolate + H+ + Phosphate in the cytosol. Dihydrofolate synthase (EC 6.3.2.12, 6.3.2.17), encoded by k141_464017_flag_1_multi_4_0000_len_6943_3.
- 7,8-Dihydrofolate + H+ + Nicotinamide adenine dinucleotide phosphate - reduced <=> Nicotinamide adenine dinucleotide phosphate + 5,6,7,8-Tetrahydrofolate in the cytosol. Dihydrofolate reductase (EC 1.5.1.3), encoded by k141_14543_flag_1_multi_4_0000_len_4148_3.
- Glyceraldehyde 3-phosphate + H+ + Pyruvate => CO2 + 1-deoxy-D-xylulose 5-phosphate in the cytosol. 1-deoxy-D-xylulose 5-phosphate synthase (EC 2.2.1.7), encoded by k141_5172_flag_1_multi_4_0000_len_4520_3.
- 1-deoxy-D-xylulose 5-phosphate + H+ + Nicotinamide adenine dinucleotide phosphate - reduced => 2-C-methyl-D-erythritol 4-phosphate + Nicotinamide adenine dinucleotide phosphate in the cytosol. 1-deoxy-D-xylulose reductoisomerase (EC 1.1.1.267), encoded by k141_615199_flag_1_multi_5_0000_len_6909_4.
- 2-C-methyl-D-erythritol 4-phosphate + CTP + H+ => 4-(cytidine 5'-diphospho)-2-C-methyl-D-erythritol + Diphosphate in the cytosol. 2-C-methyl-D-erythritol 4-phosphate cytidylyltransferase (EC 2.7.7.60), encoded by k141_60014_flag_1_multi_4_0000_len_1576_2.
- 4-(cytidine 5'-diphospho)-2-C-methyl-D-erythritol + ATP => 2-phospho-4-(cytidine 5'-diphospho)-2-C-methyl-D-erythritol + ADP + H+ in the cytosol. 4-(cytidine 5'-diphospho)-2-C-methyl-D-erythritol kinase (EC 2.7.1.148), encoded by k141_435110_flag_1_multi_5_0000_len_2800_4.
- 2-phospho-4-(cytidine 5'-diphospho)-2-C-methyl-D-erythritol => 2-C-methyl-D-erythritol 2,4-cyclodiphosphate + CMP in the cytosol. 2-C-methyl-D-erythritol 2,4-cyclodiphosphate synthase (EC 4.6.1.12), encoded by k141_591591_flag_1_multi_4_0000_len_2311_2.
- ATP + L-Cysteine + 1-deoxy-D-xylulose 5-phosphate + L-Tyrosine => 4-Hydroxy-benzyl alcohol + 4-Methyl-5-(2-phosphoethyl)-thiazole + L-Alanine + AMP + CO2 + H2O + H+ + Diphosphate in the cytosol. Thiazole phosphate synthesis, encoded by k141_488698_flag_1_multi_4_0000_len_4373_2.
- 2-Methyl-4-amino-5-hydroxymethylpyrimidine diphosphate + 4-Methyl-5-(2-phosphoethyl)-thiazole + H+ => Diphosphate + Thiamin monophosphate in the cytosol. Thiamine-phosphate diphosphorylase (EC 2.5.1.3), no gene assigned.
- ATP + Thiamin monophosphate => ADP + Thiamine diphosphate in the cytosol. Thiamine-phosphate kinase (EC 2.7.4.16), encoded by k141_324488_flag_1_multi_3_0000_len_2075_1.
- L-Alanine + Pyridoxal 5'-phosphate => Pyridoxamine 5'-phosphate + Pyruvate in the cytosol. Alanine transaminase, encoded by k141_568163_flag_1_multi_5_0000_len_3195_3.
- ATP + L-Glutamate + TRNA (Glu) => AMP + L-Glutamyl-tRNA(Glu) + Diphosphate in the cytosol. Glutamyl-tRNA synthetase (EC 6.1.1.17, 6.1.1.24), encoded by k141_566275_flag_1_multi_3_0000_len_2375_3.
- L-Glutamyl-tRNA(Glu) + H+ + Nicotinamide adenine dinucleotide phosphate - reduced => L-Glutamate 1-semialdehyde + Nicotinamide adenine dinucleotide phosphate + TRNA (Glu) in the cytosol. Glutamyl-tRNA reductase (EC 1.2.1.70), encoded by k141_347129_flag_1_multi_4_0000_len_2671_2.
- L-Glutamate 1-semialdehyde <=> 5-Amino-4-oxopentanoate in the cytosol. Glutamate-1-semialdehyde aminotransferase (EC 5.4.3.8), encoded by k141_22471_flag_1_multi_5_0000_len_2568_3 or k141_324390_flag_1_multi_2_0000_len_2733_1.
- 2 5-Amino-4-oxopentanoate => 2 H2O + H+ + Porphobilinogen in the cytosol. Porphobilinogen synthase (EC 4.2.1.24), encoded by k141_450559_flag_1_multi_4_0000_len_1641_1.
- H2O + 4 Porphobilinogen => Hydroxymethylbilane + 4 Ammonium in the cytosol. Hydroxymethylbilane synthase (EC 2.5.1.61, 4.3.1.8), encoded by k141_17158_flag_1_multi_3_0000_len_1518_1.
- Hydroxymethylbilane => H2O + Uroporphyrinogen III in the cytosol. Uroporphyrinogen-III synthase (EC 4.2.1.75), encoded by k141_17158_flag_1_multi_3_0000_len_1518_2 or k141_609846_flag_1_multi_3_0000_len_4005_5.
- 2 S-Adenosyl-L-methionine + Uroporphyrinogen III => 2 S-Adenosyl-L-homocysteine + Dihydrosirohydrochlorin + H+ in the cytosol. Uroporphyrinogen methyltransferase (EC 2.1.1.107), encoded by k141_609846_flag_1_multi_3_0000_len_4005_5.
- Dihydrosirohydrochlorin + Nicotinamide adenine dinucleotide => H+ + Nicotinamide adenine dinucleotide - reduced + Sirohydrochlorin in the cytosol. Sirohydrochlorin dehydrogenase (NAD) (EC 1.3.1.76), encoded by k141_609846_flag_1_multi_3_0000_len_4005_5.
- Fe2+ + Sirohydrochlorin => 3 H+ + Siroheme in the cytosol. Sirohydrochlorin ferrochelatase (EC 4.99.1.4), encoded by k141_609846_flag_1_multi_3_0000_len_4005_5.
- 4 H+ + Uroporphyrinogen III => 4 CO2 + Coproporphyrinogen III in the cytosol. Uroporphyrinogen decarboxylase (uroporphyrinogen III) (EC 4.1.1.37), encoded by k141_465565_flag_1_multi_4_0000_len_5656_2.
- Coproporphyrinogen III + 2 H+ + O2 => 2 CO2 + 2 H2O + Protoporphyrinogen IX in the cytosol. Coproporphyrinogen oxidase (O2 required) (EC 1.3.3.3), encoded by k141_138772_flag_1_multi_4_0000_len_4461_1 or k141_642794_flag_1_multi_4_0000_len_2535_2.
- 2 S-Adenosyl-L-methionine + Coproporphyrinogen III => 2 CO2 + 2 5'-Deoxyadenosine + 2 L-Methionine + Protoporphyrinogen IX in the cytosol. Oxygen Independent coproporphyrinogen-III oxidase (EC 1.3.98.3, 1.3.99.22), encoded by k141_138772_flag_1_multi_4_0000_len_4461_1.
- 5'-Deoxyadenosine + H2O => 5'-deoxyribose + Adenine in the cytosol. 5'-deoxyadenosine nuclosidase, no gene assigned.
- L-Glutamate + 2-Oxo-3-hydroxy-4-phosphobutanoate <=> 2-Oxoglutarate + O-Phospho-4-hydroxy-L-threonine in the cytosol. O-Phospho-4-hydroxy-L-threonine:2-oxoglutarate aminotransferase (EC 2.6.1.52), no gene assigned.
- H2O + O-Phospho-4-hydroxy-L-threonine => 4-Hydroxy-L-threonine + Phosphate in the cytosol. 4-Hydroxy-L-threonine synthase (EC 4.2.3.1), encoded by k141_196079_flag_1_multi_4_0000_len_5889_5.
- 4-Hydroxy-L-threonine + ATP => ADP + H+ + O-Phospho-4-hydroxy-L-threonine in the cytosol. 4-Hydroxy-L-threonine kinase (EC 2.7.1), encoded by k141_196079_flag_1_multi_4_0000_len_5889_6.
- Glyceraldehyde 3-phosphate + L-Glutamine + D-Ribulose 5-phosphate <=> L-Glutamate + 3 H2O + H+ + Phosphate + Pyridoxal 5'-phosphate in the cytosol. Pyridoxal 5-phosphate synthase (EC 4.3.3.6), no gene assigned.
- D-Alanine + Pyridoxal 5'-phosphate => Pyridoxamine 5'-phosphate + Pyruvate in the cytosol. D-alanine transaminase, encoded by k141_568163_flag_1_multi_5_0000_len_3195_3.
- 5-amino-1-(5-phospho-D-ribosyl)imidazole + H2O + Nicotinamide adenine dinucleotide => 4-Amino-2-methyl-5-phosphomethylpyrimidine + 2 Formate + 3 H+ + Nicotinamide adenine dinucleotide - reduced in the cytosol. 4-amino-2-methyl-5-phosphomethylpyrimidine synthetase, no gene assigned.
- 4-Amino-2-methyl-5-phosphomethylpyrimidine + ATP => 2-Methyl-4-amino-5-hydroxymethylpyrimidine diphosphate + ADP in the cytosol. Phosphomethylpyrimidine kinase (EC 2.7.4.7), no gene assigned.
- L-Aspartate + H+ => Beta-Alanine + CO2 in the cytosol. Aspartate 1-decarboxylase (EC 4.1.1.11, 4.1.1.15), encoded by k141_118364_flag_1_multi_4_0000_len_4444_4.
- Beta-Alanine + ATP + (R)-Pantoate => AMP + H+ + (R)-Pantothenate + Diphosphate in the cytosol. Pantothenate synthase (EC 6.3.2.1), encoded by k141_118364_flag_1_multi_4_0000_len_4444_3.
- ATP + (R)-Pantothenate => D-4'-Phosphopantothenate + ADP + H+ in the cytosol. Pantothenate kinase (EC 2.7.1.33), encoded by k141_671888_flag_1_multi_4_0000_len_2741_3.
- L-Aspartate + Menaquinone 8 => H+ + Iminoaspartate + Menaquinol 8 in the cytosol. L-aspartate oxidase, no gene assigned.
- Dihydroxyacetone phosphate + Iminoaspartate => 2 H2O + Phosphate + Quinolinate in the cytosol. Quinolinate synthase (EC 2.5.1.72), no gene assigned.
- 2 H+ + 5-Phospho-alpha-D-ribose 1-diphosphate + Quinolinate => CO2 + Nicotinate D-ribonucleotide + Diphosphate in the cytosol. Nicotinate-nucleotide diphosphorylase (carboxylating) (EC 2.4.2.19), encoded by k141_649702_flag_1_multi_5_0000_len_2936_3.
- D-Ribulose 5-phosphate => 3,4-dihydroxy-2-butanone 4-phosphate + Formate in the cytosol. 3,4-Dihydroxy-2-butanone-4-phosphate synthase (EC 4.1.99.12), encoded by k141_595682_flag_1_multi_3_0000_len_1646_1.
- 4-(1-D-Ribitylamino)-5-aminouracil + 3,4-dihydroxy-2-butanone 4-phosphate => 6,7-Dimethyl-8-(1-D-ribityl)lumazine + 2 H2O + Phosphate in the cytosol. Riboflavin synthase (EC 2.5.1.78, 2.5.1.9), encoded by k141_442218_flag_1_multi_3_0000_len_1804_2.
- 2 6,7-Dimethyl-8-(1-D-ribityl)lumazine => 4-(1-D-Ribitylamino)-5-aminouracil + Riboflavin C17H20N4O6 in the cytosol. Riboflavin synthase (EC 2.5.1.9), encoded by k141_442218_flag_1_multi_3_0000_len_1804_2.
- Dihydroneopterin <=> 6-hydroxymethyl dihydropterin + Glycolaldehyde in the cytosol. Dihydroneopterin aldolase reversible (EC 4.1.2.25), encoded by k141_510823_flag_1_multi_4_0000_len_2338_3.
- 6-hydroxymethyl dihydropterin + ATP => 6-hydroxymethyl-dihydropterin pyrophosphate + AMP + H+ in the cytosol. 6-hydroxymethyl-dihydropterin pyrophosphokinase (EC 2.7.6.3), encoded by k141_640370_flag_1_multi_4_0000_len_2507_2.
- 1-hydroxy-2-methyl-2-(E)-butenyl 4-diphosphate + H+ + Nicotinamide adenine dinucleotide - reduced => Dimethylallyl diphosphate + H2O + Nicotinamide adenine dinucleotide in the cytosol. 1-hydroxy-2-methyl-2-(E)-butenyl 4-diphosphate reductase (dmpp) (EC 1.17.1.2), encoded by k141_244898_flag_1_multi_4_0000_len_5129_5.
- Dimethylallyl diphosphate + Isopentenyl diphosphate => Geranyl diphosphate + Diphosphate in the cytosol. Dimethylallyltranstransferase (EC 2.5.1.1), encoded by k141_196079_flag_1_multi_4_0000_len_5889_4 or k141_248721_flag_1_multi_3_0000_len_2448_2.
- Geranyl diphosphate + Isopentenyl diphosphate => Farnesyl diphosphate + Diphosphate in the cytosol. Geranyltranstransferase (EC 2.5.1.10), encoded by k141_196079_flag_1_multi_4_0000_len_5889_4 or k141_248721_flag_1_multi_3_0000_len_2448_2.
- Farnesyl diphosphate + 5 Isopentenyl diphosphate => All-trans-Octaprenyl diphosphate + 5 Diphosphate in the cytosol. Octaprenyl pyrophosphate synthase (EC 2.5.1.90), encoded by k141_196079_flag_1_multi_4_0000_len_5889_4.
- 1,4-Dihydroxy-2-naphthoate + H+ + All-trans-Octaprenyl diphosphate => 2-Demethylmenaquinol 8 + CO2 + Diphosphate in the cytosol. 1,4-dihydroxy-2-naphthoate octaprenyltransferase (EC 2.5.1.74), encoded by k141_171800_flag_1_multi_4_0000_len_2551_3.
- 2-Demethylmenaquinol 8 + S-Adenosyl-L-methionine => S-Adenosyl-L-homocysteine + H+ + Menaquinol 8 in the cytosol. S-adenosylmethione:2-demthylmenaquinole methyltransferase (menaquinone 8) (EC 2.1.1.163), encoded by k141_256461_flag_1_multi_4_0000_len_3320_5.
- Farnesyl diphosphate + 8 Isopentenyl diphosphate + H+ => 8 Diphosphate + Undecaprenyl diphosphate in the cytosol. Undecaprenyl diphosphate synthase (EC 2.5.1.31), encoded by k141_17909_flag_1_multi_5_0000_len_3100_2.
- D-Erythrose 4-phosphate + H2O + Nicotinamide adenine dinucleotide <=> 4-Phospho-D-erythronate + 2 H+ + Nicotinamide adenine dinucleotide - reduced in the cytosol. Erythrose 4-phosphate dehydrogenase (EC 1.2.1.72), encoded by k141_200009_flag_1_multi_4_0000_len_3354_1.
- 4-Phospho-D-erythronate + Nicotinamide adenine dinucleotide <=> H+ + Nicotinamide adenine dinucleotide - reduced + 2-Oxo-3-hydroxy-4-phosphobutanoate in the cytosol. Erythronate 4-phosphate (4per) dehydrogenase (EC 1.1.1.290), no gene assigned.
- Fe2+ + Protoporphyrin => 2 H+ + Protoheme in the cytosol. Ferrochelatase (EC 4.99.1.1), encoded by k141_604216_flag_1_multi_3_0000_len_1607_3.
- ATP + FMN C17H19N4O9P + H+ => Flavin adenine dinucleotide oxidized + Diphosphate in the cytosol. FMN adenylyltransferase (EC 2.7.7.2), no gene assigned.
- Oxidized glutathione + H+ + Nicotinamide adenine dinucleotide phosphate - reduced <=> 2 Reduced glutathione + Nicotinamide adenine dinucleotide phosphate in the cytosol. Glutathione oxidoreductase (EC 1.8.1.7), no gene assigned.
- Reduced glutathione + H2O => Cys Gly + L-Glutamate in the periplasm. Glutathione hydralase (periplasmic) (EC 3.4.19.13), encoded by k141_286752_flag_1_multi_3_0000_len_1933_1.
- GTP + H2O => 2-Amino-4-hydroxy-6-(erythro-1,2,3-trihydroxypropyl)dihydropteridine triphosphate + Formate + H+ in the cytosol. GTP cyclohydrolase I (EC 3.5.4.16), no gene assigned.
- GTP + 3 H2O => 2,5-Diamino-6-(ribosylamino)-4-(3H)-pyrimidinone 5'-phosphate + Formate + 2 H+ + Diphosphate in the cytosol. GTP cyclohydrolase II (25drapp) (EC 3.5.4.25), encoded by k141_595682_flag_1_multi_3_0000_len_1646_1.
- 2,5-Diamino-6-(ribosylamino)-4-(3H)-pyrimidinone 5'-phosphate + H2O + H+ => 5-Amino-6-(5'-phosphoribosylamino)uracil + Ammonium in the cytosol. Diaminohydroxyphosphoribosylaminopryrimidine deaminase (25drapp) (EC 3.5.4.26), no gene assigned.
- 5-Amino-6-(5'-phosphoribosylamino)uracil + H+ + Nicotinamide adenine dinucleotide phosphate - reduced => 5-Amino-6-(5'-phosphoribitylamino)uracil + Nicotinamide adenine dinucleotide phosphate in the cytosol. 5-amino-6-(5-phosphoribosylamino)uracil reductase (EC 1.1.1.193), no gene assigned.
- 5-Amino-6-(5'-phosphoribitylamino)uracil + H2O => 4-(1-D-Ribitylamino)-5-aminouracil + Phosphate in the cytosol. Pyrimidine phosphatase (EC 3.1.3.-, 3.1.3.104), no gene assigned.
- ATP + GTP => AMP + Guanosine 3'-diphosphate 5'-triphosphate + H+ in the cytosol. GTP diphosphokinase (EC 2.7.6.5), encoded by k141_647483_flag_1_multi_4_0000_len_5968_5.
- Guanosine 3'-diphosphate 5'-triphosphate + H2O => GTP + Diphosphate in the cytosol. Guanosine 3'-diphosphate 5'-triphosphate 3'-diphosphatase (EC 3.1.7.2), encoded by k141_656567_flag_1_multi_5_0000_len_2474_4.
- Guanosine 3'-diphosphate 5'-triphosphate + H2O => H+ + Phosphate + Guanosine 3',5'-bis(diphosphate) in the cytosol. Guanosine-5'-triphosphate,3'-diphosphate diphosphatase (EC 3.6.1.11, 3.6.1.40), encoded by k141_57715_flag_1_multi_3_0000_len_3756_1.
- H2O + Guanosine 3',5'-bis(diphosphate) => GDP + Diphosphate in the cytosol. Guanosine-3',5'-bis(diphosphate) 3'-diphosphatase (EC 3.1.7.2), encoded by k141_656567_flag_1_multi_5_0000_len_2474_4.
- 1-hydroxy-2-methyl-2-(E)-butenyl 4-diphosphate + H+ + Nicotinamide adenine dinucleotide - reduced => H2O + Isopentenyl diphosphate + Nicotinamide adenine dinucleotide in the cytosol. 1-hydroxy-2-methyl-2-(E)-butenyl 4-diphosphate reductase (ipdp) (EC 1.17.1.2), encoded by k141_244898_flag_1_multi_4_0000_len_5129_5.
- 3-Methyl-2-oxobutanoate + H2O + 5,10-Methylenetetrahydrofolate => 2-Dehydropantoate + 5,6,7,8-Tetrahydrofolate in the cytosol. 3-methyl-2-oxobutanoate hydroxymethyltransferase (EC 2.1.2.11), encoded by k141_232352_flag_1_multi_4_0000_len_2323_2.
- 2-Dehydropantoate + H+ + Nicotinamide adenine dinucleotide phosphate - reduced => Nicotinamide adenine dinucleotide phosphate + (R)-Pantoate in the cytosol. 2-dehydropantoate 2-reductase (EC 1.1.1.169), no gene assigned.
- ATP + Nicotinamide adenine dinucleotide => ADP + H+ + Nicotinamide adenine dinucleotide phosphate in the cytosol. NAD kinase (EC 2.7.1.23), encoded by k141_17909_flag_1_multi_5_0000_len_3100_4.
- H2O + Nicotinamide adenine dinucleotide => ADPribose + H+ + Nicotinamide in the cytosol. NAD nucleosidase (EC 3.2.2.5, 3.2.2.6, 3.5.1.-), no gene assigned.
- H2O + Nicotinamide => Nicotinate + Ammonium in the cytosol. Nicotinamidase (EC 3.5.1.19), encoded by k141_366894_flag_1_multi_3_0000_len_1524_2.
- ATP + H2O + Nicotinate + 5-Phospho-alpha-D-ribose 1-diphosphate => ADP + Nicotinate D-ribonucleotide + Phosphate + Diphosphate in the cytosol. Nicotinic acid mononucleotide pyrophosphorylase (EC 6.3.4.21), encoded by k141_366894_flag_1_multi_3_0000_len_1524_1.
- ATP + Deamino-NAD+ + Ammonium => AMP + H+ + Nicotinamide adenine dinucleotide + Diphosphate in the cytosol. NAD synthase (nh3) (EC 6.3.1.5, 6.3.5.1), encoded by k141_180421_flag_1_multi_4_0000_len_1672_1.
- O-Succinylbenzoyl-CoA => Coenzyme A + 1,4-Dihydroxy-2-naphthoate in the cytosol. Naphthoate synthase (EC 4.1.3.36), no gene assigned.
- N-((R)-4-Phosphopantothenoyl)-L-cysteine + H+ => CO2 + Pantetheine 4'-phosphate in the cytosol. Phosphopantothenoylcysteine decarboxylase (EC 4.1.1.36), encoded by k141_229469_flag_1_multi_4_0000_len_4048_5.
- ATP + H+ + Pantetheine 4'-phosphate => Dephospho-CoA + Diphosphate in the cytosol. Pantetheine-phosphate adenylyltransferase (EC 2.7.7.3), encoded by k141_357613_flag_1_multi_4_0000_len_2116_2.
- ATP + Dephospho-CoA => ADP + Coenzyme A + H+ in the cytosol. Dephospho-CoA kinase (EC 2.7.1.24), no gene assigned.
- ATP + Thiamin => ADP + H+ + Thiamin monophosphate in the cytosol. Thiamine kinase (EC 2.7.1.89), no gene assigned.

Genes: k141_196079_flag_1_multi_4_0000_len_5889_6, k141_196079_flag_1_multi_4_0000_len_5889_5, k141_345933_flag_1_multi_3_0000_len_1726_2, k141_358595_flag_1_multi_3_0000_len_2210_1, k141_612882_flag_1_multi_4_0000_len_2818_2, k141_568163_flag_1_multi_5_0000_len_3195_3, k141_256461_flag_1_multi_4_0000_len_3320_5, k141_118364_flag_1_multi_4_0000_len_4444_4, k141_435110_flag_1_multi_5_0000_len_2800_4, k141_138772_flag_1_multi_4_0000_len_4461_1, k141_642794_flag_1_multi_4_0000_len_2535_2, k141_595682_flag_1_multi_3_0000_len_1646_1, k141_14543_flag_1_multi_4_0000_len_4148_3, k141_464017_flag_1_multi_4_0000_len_6943_3, k141_171800_flag_1_multi_4_0000_len_2551_3, k141_510823_flag_1_multi_4_0000_len_2338_3, k141_438579_flag_1_multi_3_0000_len_1851_2, k141_196079_flag_1_multi_4_0000_len_5889_4, k141_248721_flag_1_multi_3_0000_len_2448_2, k141_244898_flag_1_multi_4_0000_len_5129_5, k141_615199_flag_1_multi_5_0000_len_6909_4, k141_5172_flag_1_multi_4_0000_len_4520_3, k141_200009_flag_1_multi_4_0000_len_3354_1, k141_604216_flag_1_multi_3_0000_len_1607_3, k141_22471_flag_1_multi_5_0000_len_2568_3, k141_324390_flag_1_multi_2_0000_len_2733_1, k141_656567_flag_1_multi_5_0000_len_2474_4, k141_347129_flag_1_multi_4_0000_len_2671_2, k141_566275_flag_1_multi_3_0000_len_2375_3, k141_286752_flag_1_multi_3_0000_len_1933_1, k141_57715_flag_1_multi_3_0000_len_3756_1, k141_647483_flag_1_multi_4_0000_len_5968_5, k141_17158_flag_1_multi_3_0000_len_1518_1, k141_640370_flag_1_multi_4_0000_len_2507_2, k141_591591_flag_1_multi_4_0000_len_2311_2, k141_60014_flag_1_multi_4_0000_len_1576_2, k141_232352_flag_1_multi_4_0000_len_2323_2, k141_17909_flag_1_multi_5_0000_len_3100_4, k141_180421_flag_1_multi_4_0000_len_1672_1, k141_366894_flag_1_multi_3_0000_len_1524_1, k141_366894_flag_1_multi_3_0000_len_1524_2, k141_649702_flag_1_multi_5_0000_len_2936_3, k141_118364_flag_1_multi_4_0000_len_4444_3, k141_671888_flag_1_multi_4_0000_len_2741_3, k141_450559_flag_1_multi_4_0000_len_1641_1, k141_229469_flag_1_multi_4_0000_len_4048_5, k141_357613_flag_1_multi_4_0000_len_2116_2, k141_442218_flag_1_multi_3_0000_len_1804_2, k141_609846_flag_1_multi_3_0000_len_4005_5, k141_488698_flag_1_multi_4_0000_len_4373_2, k141_324488_flag_1_multi_3_0000_len_2075_1, k141_17909_flag_1_multi_5_0000_len_3100_2, k141_17158_flag_1_multi_3_0000_len_1518_2, k141_465565_flag_1_multi_4_0000_len_5656_2

Subsystem: Cofactor and Prosthetic Group Biosynthesis